AGORA2 Enterococcus faecalis TX0630: Arginine and proline metabolism
Organism: Enterococcus faecalis TX0630
24 reactions and 42 genes.

- 5-Deoxyadenosine + H2O -> 5-deoxyribose + Adenine in the cytosol. 5-deoxyadenosine nuclosidase, no gene assigned.
- S-Adenosyl-L-methionine + H+ -> S-Adenosylmethioninamine + CO2 in the cytosol. Adenosylmethionine Decarboxylase (EC 4.1.1.50), no gene assigned. Rhea 15984; KEGG R00178; MetaNetX MNXR95455.
- agmatinium(2+) + H2O -> N-Carbamoylputrescine + Ammonium in the cytosol. Agmantine deiminase (EC 3.5.3.12), encoded by WP_002363185.1 or HMPREF9511_RS13015. MetaNetX MNXR81576.
- L-arginine + H2O -> L-citrulline + Ammonium in the cytosol. Arginine deiminase (EC 3.5.3.6), encoded by (HMPREF9511_RS17635 or WP_002356129.1) or (HMPREF9511_RS17635 or WP_002356129.1). MetaNetX MNXR81722.
- ATP + CO2 + Ammonium <-> ADP + Carbamoyl phosphate + 2 H+ in the cytosol. Carbamate kinase (EC 2.7.2.2), encoded by HMPREF9511_RS17625 or WP_002367131.1 or HMPREF9511_RS13010 or WP_002363186.1 or HMPREF9511_RS07070 or HMPREF9511_RS20590. MetaNetX MNXR81878.
- N(2)-acetyl-L-ornithine + Carbamoyl phosphate -> N-Acetyl-L-citrulline + phosphate in the cytosol. N-acetylornithine carbamoyltransferase (EC 2.1.3.9), encoded by HMPREF9511_RS14480 or WP_002380305.1. MetaNetX MNXR8742.
- 2-Oxoglutarate + erythro-4-hydroxy-L-glutamate(1-) -> 4-hydroxy-2-oxoglutarate(2-) + L-glutamate in the cytosol. L-Erythro-4-Hydroxyglutamate:2-Oxoglutarate Aminotransferase (EC 2.6.1.1), encoded by HMPREF9511_RS09455 or HMPREF9511_RS16415 or WP_002363271.1 or HMPREF9511_RS17580 or WP_002380558.1. MetaNetX MNXR33771.
- 4-hydroxy-2-oxoglutarate(2-) <-> glyoxylate + Pyruvate in the cytosol. 2-dehydro-3-deoxy-phosphogluconate aldolase (EC 4.1.2.14), encoded by ((HMPREF9511_RS20405 or HMPREF9511_RS17250 or HMPREF9511_RS05540) and (HMPREF9511_RS17250 or HMPREF9511_RS20405 or HMPREF9511_RS05540)) or (HMPREF9511_RS20405 or HMPREF9511_RS05540 or HMPREF9511_RS17250). MetaNetX MNXR1487.
- ATP + L-glutamate -> ADP + L-Glutamate 5-phosphate in the cytosol. glutamate 5-kinase (EC 2.7.2.11), encoded by 749508.3.1116.peg. MetaNetX MNXR32778.
- L-Glutamate 5-phosphate + H+ + NADPH <-> L-Glutamate 5-semialdehyde + NADP+ + phosphate in the cytosol. Glutamate-5-semialdehyde dehydrogenase, reversible (EC 1.2.1.41), encoded by 749508.3.1117.peg. MetaNetX MNXR2454.
- N(2)-acetyl-L-ornithine + L-glutamate <-> N-acetyl-L-glutamate(2-) + Ornithine in the cytosol. ornithine transacetylase (EC 2.3.1.35), encoded by 749508.3.2524_17.peg or 749508.3.578_17.peg. MetaNetX MNXR32051.
- 4-Aminobutanoate + L-arginine <-> 4-Guanidinobutanoate + Ornithine in the cytosol. L-Arginine:glycine amidinotransferase, encoded by HMPREF9511_RS05470 or HMPREF9511_RS04280.
- 4-Guanidinobutanoate + H2O <-> 4-Aminobutanoate + Urea in the cytosol. 4-Guanidinobutanoate amidinohydrolase, encoded by HMPREF9511_RS18510 or HMPREF9511_RS20625 or HMPREF9511_RS20570 or HMPREF9511_RS18505.
- Ornithine -> Ammonium + L-proline in the cytosol. ornithine cyclodeaminase (EC 4.3.1.12), encoded by 749508.3.2632.peg or 749508.3.2685.peg. MetaNetX MNXR83536.
- NADP+ + L-proline <-> 1-Pyrroline-5-carboxylate + 2 H+ + NADPH in the cytosol. L-ProlineNADP+ 5-oxidoreductase (EC 1.5.1.2), encoded by HMPREF9511_RS16085 or WP_002380589.1 or WP_002363318.1 or HMPREF9511_RS07625. MetaNetX MNXR7299.
- NAD+ + L-proline -> 1-Pyrroline-5-carboxylate + 2 H+ + NADH in the cytosol. L-ProlineNAD+ 5-Oxidoreductase (EC 1.5.1.2, 1.5.99.8), encoded by HMPREF9511_RS16085 or WP_002380589.1 or WP_002363318.1 or HMPREF9511_RS07625. Rhea 14108; KEGG R01248; MetaNetX MNXR102303.
- 2-Oxoglutarate + Ornithine -> L-Glutamate 5-semialdehyde + L-glutamate in the cytosol. ornithine transaminase (EC 2.6.1.13), no gene assigned. MetaNetX MNXR32050.
- gamma-glutamyl-gamma-butyraldehyde + H2O + NADP+ <-> gamma-glutamyl-gamma aminobutyric acid + 2 H+ + NADPH in the cytosol. gamma-glutamyl-gamma aminobutyric acid dehydrogenase (EC 1.2.1.-), encoded by HMPREF9511_RS10535 or WP_002381968.1. MetaNetX MNXR2598.
- gamma-glutamyl-gamma-butyraldehyde + H2O + NAD+ <-> gamma-glutamyl-gamma aminobutyric acid + 2 H+ + NADH in the cytosol. Gamma-glutamyl-gamma aminobutyric acid dehydrogenase, NAD (EC 1.2.1.-), encoded by WP_002381968.1 or HMPREF9511_RS10535. MetaNetX MNXR85589.
- Glutathionylspermidine + H2O -> Reduced glutathione + Spermidine in the cytosol. Glutathionylspermidine amidase (EC 3.5.1.78), encoded by WP_002393701.1. MetaNetX MNXR2822.
- Putrescine + Spermidine <-> trimethylenediaminium + Homospermidine in the cytosol. Spermidine:putrescine 4-aminobutyltransferase, encoded by WP_002393683.1 or WP_002358342.1.
- 2 Putrescine <-> Homospermidine + Ammonium in the cytosol. Putrescine:putrescine 4-aminobutyltransferase (ammonia-forming), encoded by WP_002393683.1 or WP_002358342.1.
- 5-Methylthioadenosine + H2O -> 5-Methylthio-D-ribose + Adenine in the cytosol. methylthioadenosine nucleosidase (EC 3.2.2.16), encoded by HMPREF9511_RS04805 and HMPREF9511_RS04805. MetaNetX MNXR3638.
- 2 H2O + 2 H+ + N2-Succinyl-L-arginine -> CO2 + 2 Ammonium + N2-Succinyl-L-ornithine in the cytosol. Succinylarginine dihydrolase (EC 2.6.1.69), encoded by HMPREF9511_RS17635 or WP_002356129.1. MetaNetX MNXR84149.

Genes: HMPREF9511_RS18510, HMPREF9511_RS20625, HMPREF9511_RS20570, HMPREF9511_RS18505, HMPREF9511_RS14480, WP_002380305.1, WP_002363185.1, HMPREF9511_RS13015, HMPREF9511_RS05470, HMPREF9511_RS04280, HMPREF9511_RS17635, WP_002356129.1, HMPREF9511_RS17625, WP_002367131.1, HMPREF9511_RS13010, WP_002363186.1, HMPREF9511_RS07070, HMPREF9511_RS20590, HMPREF9511_RS20405, HMPREF9511_RS17250, HMPREF9511_RS05540, HMPREF9511_RS09455, HMPREF9511_RS16415, WP_002363271.1, HMPREF9511_RS17580, WP_002380558.1, 749508.3.1117.peg, HMPREF9511_RS10535, WP_002381968.1, 749508.3.1116.peg, WP_002393701.1, HMPREF9511_RS04805, 749508.3.2632.peg, 749508.3.2685.peg, 749508.3.2524_17.peg, 749508.3.578_17.peg, HMPREF9511_RS16085, WP_002380589.1, WP_002363318.1, HMPREF9511_RS07625, WP_002393683.1, WP_002358342.1